One subsystem of Path2Models BMID000000141391, a genome-scale metabolic model of Rhodobacter capsulatus (strain ATCC BAA-309 / NBRC 16581 / SB1003): 4 reactions and 4 genes.
The model assigns no subsystems; reactions are grouped by the KEGG pathway of their KEGG reaction, so a group may be only a fragment of its pathway. Arrows are two-way because the pipeline did not curate directions.

1. 2,3-dihydro-2,3-dihydroxybenzoate:NAD+ oxidoreductase, EC 1.3.1.28
   H(+) + NADH(2-) + 2,3-dihydroxybenzoate <-> 2,3-dihydroxy-2,3-dihydrobenzoate + NAD(+)  (intracellular)
   Genes: MetaCyc_GJIY_1701_MONOMER

2. Isochorismate pyruvate-hydrolase, EC 3.3.2.1
   H2O + isochorismate(2-) <-> 2,3-dihydroxy-2,3-dihydrobenzoate + pyruvate  (intracellular)
   Genes: MetaCyc_GJIY_3176_MONOMER

3. isochorismate pyruvate-lyase (salicylate-forming), EC 4.2.99.21
   pyruvate + salicylate <-> isochorismate(2-)  (intracellular)
   Genes: RCAP_RS15755 [RCAP_rcc03189]

4. chorismate hydroxymutase, EC 5.4.4.2, 5.4.99.6
   chorismate(2-) <-> isochorismate(2-)  (intracellular)
   Genes: MetaCyc_GJIY_2384_MONOMER

Genes: RCAP_RS15755, MetaCyc_GJIY_3176_MONOMER, MetaCyc_GJIY_1701_MONOMER, MetaCyc_GJIY_2384_MONOMER

Subsystem: Biosynthesis of siderophore group nonribosomal peptides